Cofactor and Prosthetic Group Metabolism in an organism or community that the file does not name
Subsystem of SRR9274711.asm1 (Gibbons-Lab/2021_microbiome_course_data), a genome-scale metabolic model of an organism or community that the file does not name. It holds 17 reactions and 15 genes.
The model file names no subsystems; reactions are grouped by the subsystem or pathway that their identifiers have in BiGG, VMH, KEGG or MetaCyc, so a group may be only a fragment of its pathway.

1. Aminopyrimidine aminohydrolase
   H2O + Thiamin => 4-Amino-5-hydroxymethyl-2-methylpyrimidine + 4-Methyl-5-(2-hydroxyethyl)-thiazole + H+  (cytosol)

2. Hydroxymethylpyrimidine kinase (ATP)
   4-Amino-5-hydroxymethyl-2-methylpyrimidine + ATP => 4-Amino-2-methyl-5-phosphomethylpyrimidine + ADP + H+  (cytosol)
   Genes: k141_8_16

3. 4-(cytidine 5'-diphospho)-2-C-methyl-D-erythritol kinase
   4-(cytidine 5'-diphospho)-2-C-methyl-D-erythritol + ATP => 2-phospho-4-(cytidine 5'-diphospho)-2-C-methyl-D-erythritol + ADP + H+  (cytosol)
   Genes: k141_14_107

4. Dephospho-CoA kinase
   ATP + Dephospho-CoA => ADP + CoA + H+  (cytosol)
   Genes: k141_17_15

5. ATP:GTP 3'-diphosphotransferase, EC 2.7.6.5
   ATP + GTP => AMP + Guanosine 3'-diphosphate 5'-triphosphate + H+  (cytosol)
   Genes: k141_60_2 or k141_60_36

6. Lipoate-ATP adenylate transferase
   ATP + H+ + Lipoate => Lipoyl-AMP + Diphosphate  (cytosol)
   Genes: k141_29_48

7. NAD kinase
   ATP + NAD+ => ADP + NADP+ + H+  (cytosol)
   Genes: k141_17_65

8. Pyridoxal kinase
   ATP + Pyridoxal => ADP + Pyridoxal 5'-phosphate + H+  (cytosol)
   Genes: k141_8_16

9. Riboflavin kinase
   ATP + Riboflavin C17H20N4O6 => ADP + FMN C17H19N4O9P + H+  (cytosol)
   Genes: k141_50_20

10. FMN adenylyltransferase
   ATP + FMN C17H19N4O9P + H+ => FAD + Diphosphate  (cytosol)
   Genes: k141_50_20

11. Staphyloferrin A Mediated Iron Acquisition
   Fe2+ + Staphyloferrin A <=> Iron bound extracellular staphyloferrin A  (extracellular space)
   Genes: k141_17_20

12. Staphyloferrin B Mediated Iron Acquisition
   Fe2+ + Staphyloferrin B <=> Iron bound extracellular staphyloferrin B  (extracellular space)
   Genes: k141_17_20

13. Hydrogen peroxide reductase (thioredoxin), EC 1.11.1.15, 1.11.1.16
   Hydrogen peroxide + Reduced thioredoxin => 2 H2O + Oxidized thioredoxin  (cytosol)
   Genes: k141_14_68 or k141_29_56 or k141_48_24 or (k141_14_68 and k141_29_56)

14. Thiazole phosphate synthesis
   ATP + L-Cysteine + 1-deoxy-D-xylulose 5-phosphate + L-Tyrosine => 4-Hydroxy-benzyl alcohol + 4-Methyl-5-(2-phosphoethyl)-thiazole + L-Alanine + AMP + CO2 + H2O + Diphosphate + H+  (cytosol)
   Genes: k141_60_64

15. Glycine-cleavage complex
   GcvH N6-(lipoyl)lysine + Glycine + H+ => CO2 + S-Aminomethyldihydrolipoylprotein (gcvH)  (cytosol)
   Genes: k141_29_52

16. Glycine cleavage complex
   S-Aminomethyldihydrolipoylprotein (gcvH) + 5,6,7,8-Tetrahydrofolate => Dihydrolipolprotein (gcvH) + 5,10-Methylenetetrahydrofolate + Ammonium  (cytosol)
   Genes: k141_29_52

17. Glycine-cleavage complex
   Dihydrolipolprotein (gcvH) + NAD+ <=> GcvH N6-(lipoyl)lysine + H+ + NADH  (cytosol)
   Genes: k141_17_97 and k141_29_52